One subsystem of Path2Models BMID000000140429, a genome-scale metabolic model of Streptococcus pneumoniae (strain Hungary19A-6): 18 reactions and 31 genes.
The model assigns no subsystems; reactions are grouped by the KEGG pathway of their KEGG reaction, so a group may be only a fragment of its pathway. Arrows are two-way because the pipeline did not curate directions.

1. D-fructose-1,6-bisphosphate D-glyceraldehyde-3-phosphate-lyase (glycerone-phosphate-forming), EC 4.1.2.13
   D-fructofuranose 1,6-bisphosphate(4-) <=> D-glyceraldehyde 3-phosphate + glycerone phosphate  (intracellular)
   Genes: SPH_0699 or MetaCyc_GHY0_686_MONOMER

2. ATP:glycerone phosphotransferase, EC 2.7.1.29
   H(+) + ADP + glycerone phosphate <=> ATP + glycerone  (intracellular)
   Genes: SPH_1291 or SPH_1292 or SPH_1294 or MetaCyc_GHY0_540_MONOMER or MetaCyc_GHY0_1265_MONOMER or MetaCyc_GHY0_1266_MONOMER

3. 2-Phospho-D-glycerate 2,3-phosphomutase, EC 5.4.2.1, 5.4.2.4
   3-phospho-D-glycerate <=> 2-phospho-D-glycerate  (intracellular)
   Genes: SPH_0353 or SPH_1085 or SPH_1765 or MetaCyc_GHY0_121_MONOMER or MetaCyc_GHY0_350_MONOMER or MetaCyc_GHY0_1066_MONOMER or MetaCyc_GHY0_1734_MONOMER

4. 2-phospho-D-glycerate hydro-lyase (phosphoenolpyruvate-forming), EC 4.2.1.11
   H2O + phosphoenolpyruvate <=> 2-phospho-D-glycerate  (intracellular)
   Genes: SPH_1222 or MetaCyc_GHY0_1199_MONOMER

5. ATP:D-fructose-6-phosphate 1-phosphotransferase, EC 2.7.1.11
   H(+) + D-fructofuranose 1,6-bisphosphate(4-) + ADP <=> ATP + beta-D-fructofuranose 6-phosphate(2-)  (intracellular)
   Genes: SPH_1003 or MetaCyc_GHY0_984_MONOMER

6. D-Fructose-1,6-bisphosphate 1-phosphohydrolase, EC 3.1.3.11
   H2O + D-fructofuranose 1,6-bisphosphate(4-) <=> beta-D-fructofuranose 6-phosphate(2-) + phosphate  (intracellular)
   Genes: SPH_1003

7. acetyl-CoA:phosphate acetyltransferase, EC 2.3.1.8
   CoA + acetyl phosphate(2-) <=> acetyl-CoA(4-) + phosphate  (intracellular)
   Genes: SPH_1191 or MetaCyc_GHY0_1170_MONOMER

8. pyruvate:ferredoxin 2-oxidoreductase (CoA-acetylating), EC 1.2.7.-, 1.2.7.1
   H(+) + CO(2) + reduced ferredoxin + acetyl-CoA(4-) <=> CoA + oxidized ferredoxin + pyruvate  (intracellular)
   Genes: SPH_0369 or SPH_0569

9. ATP:pyruvate,water phosphotransferase, EC 2.7.9.2
   H2O + pyruvate + ATP <=> 2 H(+) + AMP + phosphoenolpyruvate + phosphate  (intracellular)
   Genes: SPH_1004

10. phosphate:oxaloacetate carboxy-lyase (adding phosphate;phosphoenolpyruvate-forming), EC 4.1.1.31
   H(+) + oxaloacetate + phosphate <=> CO(2) + H2O + phosphoenolpyruvate  (intracellular)
   Genes: SPH_1155

11. Formate:NAD+ oxidoreductase, EC 1.2.1.2
   formate + NAD(+) <=> NADH(2-) + CO(2)  (intracellular)

12. methanol:NAD+ oxidoreductase, EC 1.1.1.244
   H(+) + NADH(2-) + formaldehyde <=> methanol + NAD(+)  (intracellular)
   Genes: MetaCyc_GHY0_2314_MONOMER

13. (S)-malate:NAD+ oxidoreductase, EC 1.1.1.299, 1.1.1.37, 1.1.1.38
   H(+) + NADH(2-) + oxaloacetate <=> NAD(+) + (S)-malate  (intracellular)
   Genes: MetaCyc_GHY0_1308_MONOMER

14. ATP:acetate phosphotransferase, EC 2.7.2.1, 2.7.2.15
   acetyl phosphate(2-) + ADP <=> acetate + ATP  (intracellular)
   Genes: SPH_2197 or MetaCyc_GHY0_2161_MONOMER

15. S-(hydroxymethyl)glutathione synthase, EC 4.4.1.22
   formaldehyde + glutathione <=> S-(hydroxymethyl)glutathione(1-)  (intracellular)

16. 5,10-Methylenetetrahydrofolate:glycine hydroxymethyltransferase, EC 2.1.2.1
   (6R)-5,10-methylenetetrahydrofolate + H2O + glycine <=> L-serine + (6S)-5,6,7,8-tetrahydrofolate  (intracellular)
   Genes: SPH_1127 or MetaCyc_GHY0_1108_MONOMER

17. 5,10-methylenetetrahydromethanopterin:glycine hydroxymethyltransferase, EC 2.1.2.-, 2.1.2.1
   H2O + glycine + 5,10-methylenetetrahydromethanopterin(3-) <=> L-serine + 5,6,7,8-tetrahydromethanopterin(3-)  (intracellular)
   Genes: SPH_1127

18. L-Serine:glyoxylate aminotransferase, EC 2.6.1.45
   L-serine + glyoxylate <=> glycine + 3-hydroxypyruvate  (intracellular)
   Genes: SPH_1127

Genes: SPH_0699, MetaCyc_GHY0_686_MONOMER, SPH_1222, MetaCyc_GHY0_1199_MONOMER, SPH_0353, SPH_1085, SPH_1765, MetaCyc_GHY0_121_MONOMER, MetaCyc_GHY0_350_MONOMER, MetaCyc_GHY0_1066_MONOMER, MetaCyc_GHY0_1734_MONOMER, SPH_1003, MetaCyc_GHY0_984_MONOMER, SPH_1127, MetaCyc_GHY0_1108_MONOMER, SPH_1191, MetaCyc_GHY0_1170_MONOMER, SPH_2197, MetaCyc_GHY0_2161_MONOMER, SPH_1291, SPH_1292, SPH_1294, MetaCyc_GHY0_540_MONOMER, MetaCyc_GHY0_1265_MONOMER, MetaCyc_GHY0_1266_MONOMER, SPH_1155, SPH_0369, SPH_0569, SPH_1004, MetaCyc_GHY0_2314_MONOMER, MetaCyc_GHY0_1308_MONOMER

Subsystem: Methane metabolism